Fatty acid metabolism - Diaphorobacter sp. MNS-0
KEGG pathway dim01212
Organism: Diaphorobacter sp. MNS-0 (Prokaryotes > Bacteria > Betaproteobacteria > Diaphorobacter)
The steps and any description are KEGG's general ones. This genome's genes are matched to them by orthology.
Only part of this genome's gene assignments is listed here.
Class: Pathway map

[Fatty acid biosynthesis, elongation (module M00083, complete in this genome)]
1. Acetyl-[acyl-carrier protein] + Malonyl-[acyl-carrier protein] => Acetoacetyl-[acp]. Acetyl-[acyl-carrier protein] + Malonyl-[acyl-carrier protein] <=> Acetoacetyl-[acp] + CO2 + Acyl-carrier protein (R04355, EC 2.3.1.179, 2.3.1.41). Catalysed by 3-oxoacyl-[acyl-carrier-protein] synthase I: fabB (K2L43_02845); 3-oxoacyl-[acyl-carrier-protein] synthase II: fabF (K2L43_14100).
2. Acetoacetyl-[acp] => (3R)-3-Hydroxybutanoyl-[acyl-carrier protein]. (3R)-3-Hydroxybutanoyl-[acyl-carrier protein] + NADP+ <=> Acetoacetyl-[acp] + NADPH + H+ (R04533, EC 1.1.1.100). Catalysed by 3-oxoacyl-[acyl-carrier protein] reductase: K2L43_17670.
3. (3R)-3-Hydroxybutanoyl-[acyl-carrier protein] => But-2-enoyl-[acyl-carrier protein]. (3R)-3-Hydroxybutanoyl-[acyl-carrier protein] <=> But-2-enoyl-[acyl-carrier protein] + H2O (R04428, EC 4.2.1.59). Catalysed by 3-hydroxyacyl-[acyl-carrier protein] dehydratase / trans-2-decenoyl-[acyl-carrier protein] isomerase: fabA (K2L43_02840); 3-hydroxyacyl-[acyl-carrier-protein] dehydratase: fabZ (K2L43_07455).
4. But-2-enoyl-[acyl-carrier protein] => Butyryl-[acp]. Butyryl-[acp] + NAD+ <=> But-2-enoyl-[acyl-carrier protein] + NADH + H+ (R04429, EC 1.3.1.9). Catalysed by enoyl-[acyl-carrier protein] reductase I: fabI (K2L43_10515). Alternatively: Butyryl-[acp] + NADP+ <=> But-2-enoyl-[acyl-carrier protein] + NADPH + H+ (R04430, EC 1.3.1.10). Catalysed by enoyl-[acyl-carrier protein] reductase I: fabI.
5. Butyryl-[acp] + Malonyl-[acyl-carrier protein] => 3-Oxohexanoyl-[acp]. Butyryl-[acp] + Malonyl-[acyl-carrier protein] <=> 3-Oxohexanoyl-[acp] + CO2 + Acyl-carrier protein (R04952, EC 2.3.1.179, 2.3.1.41). Catalysed by 3-oxoacyl-[acyl-carrier-protein] synthase I: fabB; 3-oxoacyl-[acyl-carrier-protein] synthase II: fabF.
6. 3-Oxohexanoyl-[acp] => (3R)-3-Hydroxyhexanoyl-[acyl-carrier protein]. (3R)-3-Hydroxyhexanoyl-[acyl-carrier protein] + NADP+ <=> 3-Oxohexanoyl-[acp] + NADPH + H+ (R04953, EC 1.1.1.100). Catalysed by 3-oxoacyl-[acyl-carrier protein] reductase: K2L43_17670.
7. (3R)-3-Hydroxyhexanoyl-[acyl-carrier protein] => trans-Hex-2-enoyl-[acp]. (3R)-3-Hydroxyhexanoyl-[acyl-carrier protein] <=> trans-Hex-2-enoyl-[acp] + H2O (R04954, EC 4.2.1.59). Catalysed by 3-hydroxyacyl-[acyl-carrier protein] dehydratase / trans-2-decenoyl-[acyl-carrier protein] isomerase: fabA; 3-hydroxyacyl-[acyl-carrier-protein] dehydratase: fabZ.
8. trans-Hex-2-enoyl-[acp] => Hexanoyl-[acp]. Hexanoyl-[acp] + NAD+ <=> trans-Hex-2-enoyl-[acp] + NADH + H+ (R04955, EC 1.3.1.9). Catalysed by enoyl-[acyl-carrier protein] reductase I: fabI. Alternatively: Hexanoyl-[acp] + NADP+ <=> trans-Hex-2-enoyl-[acp] + NADPH + H+ (R04956, EC 1.3.1.10). Catalysed by enoyl-[acyl-carrier protein] reductase I: fabI.
9. Hexanoyl-[acp] + Malonyl-[acyl-carrier protein] => 3-Oxooctanoyl-[acp]. Hexanoyl-[acp] + Malonyl-[acyl-carrier protein] <=> 3-Oxooctanoyl-[acp] + CO2 + Acyl-carrier protein (R04957, EC 2.3.1.179, 2.3.1.41). Catalysed by 3-oxoacyl-[acyl-carrier-protein] synthase I: fabB; 3-oxoacyl-[acyl-carrier-protein] synthase II: fabF.
10. 3-Oxooctanoyl-[acp] => (3R)-3-Hydroxyoctanoyl-[acyl-carrier protein]. (3R)-3-Hydroxyoctanoyl-[acyl-carrier protein] + NADP+ <=> 3-Oxooctanoyl-[acp] + NADPH + H+ (R04536, EC 1.1.1.100). Catalysed by 3-oxoacyl-[acyl-carrier protein] reductase: K2L43_17670.
11. (3R)-3-Hydroxyoctanoyl-[acyl-carrier protein] => trans-Oct-2-enoyl-[acp]. (3R)-3-Hydroxyoctanoyl-[acyl-carrier protein] <=> trans-Oct-2-enoyl-[acp] + H2O (R04537, EC 4.2.1.59). Catalysed by 3-hydroxyacyl-[acyl-carrier protein] dehydratase / trans-2-decenoyl-[acyl-carrier protein] isomerase: fabA; 3-hydroxyacyl-[acyl-carrier-protein] dehydratase: fabZ.
12. trans-Oct-2-enoyl-[acp] => Octanoyl-[acp]. Octanoyl-[acp] + NAD+ <=> trans-Oct-2-enoyl-[acp] + NADH + H+ (R04958, EC 1.3.1.9). Catalysed by enoyl-[acyl-carrier protein] reductase I: fabI. Alternatively: Octanoyl-[acp] + NADP+ <=> trans-Oct-2-enoyl-[acp] + NADPH + H+ (R04959, EC 1.3.1.10). Catalysed by enoyl-[acyl-carrier protein] reductase I: fabI.
13. Octanoyl-[acp] + Malonyl-[acyl-carrier protein] => 3-Oxodecanoyl-[acp]. Octanoyl-[acp] + Malonyl-[acyl-carrier protein] <=> 3-Oxodecanoyl-[acp] + CO2 + Acyl-carrier protein (R04960, EC 2.3.1.179, 2.3.1.41). Catalysed by 3-oxoacyl-[acyl-carrier-protein] synthase I: fabB; 3-oxoacyl-[acyl-carrier-protein] synthase II: fabF.
14. 3-Oxodecanoyl-[acp] => (3R)-3-Hydroxydecanoyl-[acyl-carrier protein]. (3R)-3-Hydroxydecanoyl-[acyl-carrier protein] + NADP+ <=> 3-Oxodecanoyl-[acp] + NADPH (R04534, EC 1.1.1.100). Catalysed by 3-oxoacyl-[acyl-carrier protein] reductase: K2L43_17670.
15. (3R)-3-Hydroxydecanoyl-[acyl-carrier protein] => trans-Dec-2-enoyl-[acp]. (3R)-3-Hydroxydecanoyl-[acyl-carrier protein] <=> trans-Dec-2-enoyl-[acp] + H2O (R04535, EC 4.2.1.59). Catalysed by 3-hydroxyacyl-[acyl-carrier protein] dehydratase / trans-2-decenoyl-[acyl-carrier protein] isomerase: fabA; 3-hydroxyacyl-[acyl-carrier-protein] dehydratase: fabZ.
16. trans-Dec-2-enoyl-[acp] => Decanoyl-[acp]. Decanoyl-[acp] + NAD+ <=> trans-Dec-2-enoyl-[acp] + NADH + H+ (R04961, EC 1.3.1.9). Catalysed by enoyl-[acyl-carrier protein] reductase I: fabI. Alternatively: Decanoyl-[acp] + NADP+ <=> trans-Dec-2-enoyl-[acp] + NADPH + H+ (R04962, EC 1.3.1.10). Catalysed by enoyl-[acyl-carrier protein] reductase I: fabI.
17. Decanoyl-[acp] + Malonyl-[acyl-carrier protein] => 3-Oxododecanoyl-[acp]. Decanoyl-[acp] + Malonyl-[acyl-carrier protein] <=> 3-Oxododecanoyl-[acp] + CO2 + Acyl-carrier protein (R04963, EC 2.3.1.179, 2.3.1.41). Catalysed by 3-oxoacyl-[acyl-carrier-protein] synthase I: fabB; 3-oxoacyl-[acyl-carrier-protein] synthase II: fabF.
18. 3-Oxododecanoyl-[acp] => (3R)-3-Hydroxydodecanoyl-[acyl-carrier protein]. (3R)-3-Hydroxydodecanoyl-[acyl-carrier protein] + NADP+ <=> 3-Oxododecanoyl-[acp] + NADPH + H+ (R04964, EC 1.1.1.100). Catalysed by 3-oxoacyl-[acyl-carrier protein] reductase: K2L43_17670.
19. (3R)-3-Hydroxydodecanoyl-[acyl-carrier protein] => trans-Dodec-2-enoyl-[acp]. (3R)-3-Hydroxydodecanoyl-[acyl-carrier protein] <=> trans-Dodec-2-enoyl-[acp] + H2O (R04965, EC 4.2.1.59). Catalysed by 3-hydroxyacyl-[acyl-carrier protein] dehydratase / trans-2-decenoyl-[acyl-carrier protein] isomerase: fabA; 3-hydroxyacyl-[acyl-carrier-protein] dehydratase: fabZ.
20. trans-Dodec-2-enoyl-[acp] => Dodecanoyl-[acyl-carrier protein]. Dodecanoyl-[acyl-carrier protein] + NAD+ <=> trans-Dodec-2-enoyl-[acp] + NADH + H+ (R04724, EC 1.3.1.9). Catalysed by enoyl-[acyl-carrier protein] reductase I: fabI. Alternatively: Dodecanoyl-[acyl-carrier protein] + NADP+ <=> trans-Dodec-2-enoyl-[acp] + NADPH + H+ (R04725, EC 1.3.1.10). Catalysed by enoyl-[acyl-carrier protein] reductase I: fabI.
21. Dodecanoyl-[acyl-carrier protein] + Malonyl-[acyl-carrier protein] => 3-Oxotetradecanoyl-[acp]. Dodecanoyl-[acyl-carrier protein] + Malonyl-[acyl-carrier protein] <=> 3-Oxotetradecanoyl-[acp] + CO2 + Acyl-carrier protein (R04726, EC 2.3.1.179, 2.3.1.41). Catalysed by 3-oxoacyl-[acyl-carrier-protein] synthase I: fabB; 3-oxoacyl-[acyl-carrier-protein] synthase II: fabF.
22. 3-Oxotetradecanoyl-[acp] => (3R)-3-Hydroxytetradecanoyl-[acyl-carrier protein]. (3R)-3-Hydroxytetradecanoyl-[acyl-carrier protein] + NADP+ <=> 3-Oxotetradecanoyl-[acp] + NADPH + H+ (R04566, EC 1.1.1.100). Catalysed by 3-oxoacyl-[acyl-carrier protein] reductase: K2L43_17670.
23. (3R)-3-Hydroxytetradecanoyl-[acyl-carrier protein] => trans-Tetradec-2-enoyl-[acp]. (3R)-3-Hydroxytetradecanoyl-[acyl-carrier protein] <=> trans-Tetradec-2-enoyl-[acp] + H2O (R04568, EC 4.2.1.59). Catalysed by 3-hydroxyacyl-[acyl-carrier protein] dehydratase / trans-2-decenoyl-[acyl-carrier protein] isomerase: fabA; 3-hydroxyacyl-[acyl-carrier-protein] dehydratase: fabZ.
24. trans-Tetradec-2-enoyl-[acp] => Tetradecanoyl-[acp]. Tetradecanoyl-[acp] + NAD+ <=> trans-Tetradec-2-enoyl-[acp] + NADH + H+ (R04966, EC 1.3.1.9). Catalysed by enoyl-[acyl-carrier protein] reductase I: fabI. Alternatively: Tetradecanoyl-[acp] + NADP+ <=> trans-Tetradec-2-enoyl-[acp] + NADPH + H+ (R04967, EC 1.3.1.10). Catalysed by enoyl-[acyl-carrier protein] reductase I: fabI.
25. Tetradecanoyl-[acp] + Malonyl-[acyl-carrier protein] => 3-Oxohexadecanoyl-[acp]. Tetradecanoyl-[acp] + Malonyl-[acyl-carrier protein] <=> 3-Oxohexadecanoyl-[acp] + CO2 + Acyl-carrier protein (R04968, EC 2.3.1.179, 2.3.1.41). Catalysed by 3-oxoacyl-[acyl-carrier-protein] synthase I: fabB; 3-oxoacyl-[acyl-carrier-protein] synthase II: fabF.
26. 3-Oxohexadecanoyl-[acp] => (3R)-3-Hydroxypalmitoyl-[acyl-carrier protein]. (3R)-3-Hydroxypalmitoyl-[acyl-carrier protein] + NADP+ <=> 3-Oxohexadecanoyl-[acp] + NADPH + H+ (R04543, EC 1.1.1.100). Catalysed by 3-oxoacyl-[acyl-carrier protein] reductase: K2L43_17670.
27. (3R)-3-Hydroxypalmitoyl-[acyl-carrier protein] => trans-Hexadec-2-enoyl-[acp]. (3R)-3-Hydroxypalmitoyl-[acyl-carrier protein] <=> trans-Hexadec-2-enoyl-[acp] + H2O (R04544, EC 4.2.1.59). Catalysed by 3-hydroxyacyl-[acyl-carrier protein] dehydratase / trans-2-decenoyl-[acyl-carrier protein] isomerase: fabA; 3-hydroxyacyl-[acyl-carrier-protein] dehydratase: fabZ.
28. trans-Hexadec-2-enoyl-[acp] => Hexadecanoyl-[acp]. Hexadecanoyl-[acp] + NAD+ <=> trans-Hexadec-2-enoyl-[acp] + NADH + H+ (R04969, EC 1.3.1.9). Catalysed by enoyl-[acyl-carrier protein] reductase I: fabI. Alternatively: Hexadecanoyl-[acp] + NADP+ <=> trans-Hexadec-2-enoyl-[acp] + NADPH + H+ (R04970, EC 1.3.1.10). Catalysed by enoyl-[acyl-carrier protein] reductase I: fabI.

[Further reactions]
- (S)-3-Hydroxyhexadecanoyl-CoA <=> 3-Oxopalmitoyl-CoA. (S)-3-Hydroxyhexadecanoyl-CoA + NAD+ <=> 3-Oxopalmitoyl-CoA + NADH + H+ (R04737, EC 1.1.1.35). Catalysed by 3-hydroxyacyl-CoA dehydrogenase: K2L43_03190, K2L43_16365.
- (S)-3-Hydroxytetradecanoyl-CoA <=> 3-Oxotetradecanoyl-CoA. (S)-3-Hydroxytetradecanoyl-CoA + NAD+ <=> 3-Oxotetradecanoyl-CoA + NADH (R04739, EC 1.1.1.35). Catalysed by 3-hydroxyacyl-CoA dehydrogenase: K2L43_03190, K2L43_16365.
- (S)-3-Hydroxydodecanoyl-CoA <=> 3-Oxododecanoyl-CoA. (S)-3-Hydroxydodecanoyl-CoA + NAD+ <=> 3-Oxododecanoyl-CoA + NADH + H+ (R04741, EC 1.1.1.35). Catalysed by 3-hydroxyacyl-CoA dehydrogenase: K2L43_03190, K2L43_16365.
- (S)-Hydroxydecanoyl-CoA <=> 3-Oxodecanoyl-CoA. (S)-Hydroxydecanoyl-CoA + NAD+ <=> 3-Oxodecanoyl-CoA + NADH + H+ (R04743, EC 1.1.1.35). Catalysed by 3-hydroxyacyl-CoA dehydrogenase: K2L43_03190, K2L43_16365.
- (S)-3-Hydroxyoctanoyl-CoA <=> 3-Oxooctanoyl-CoA. (S)-3-Hydroxyoctanoyl-CoA + NAD+ <=> 3-Oxooctanoyl-CoA + NADH + H+ (R04745, EC 1.1.1.35). Catalysed by 3-hydroxyacyl-CoA dehydrogenase: K2L43_03190, K2L43_16365.
- (S)-Hydroxyhexanoyl-CoA <=> 3-Oxohexanoyl-CoA. (S)-Hydroxyhexanoyl-CoA + NAD+ <=> 3-Oxohexanoyl-CoA + NADH + H+ (R04748, EC 1.1.1.35). Catalysed by 3-hydroxyacyl-CoA dehydrogenase: K2L43_03190, K2L43_16365.
- 3-Oxohexanoyl-CoA <=> Butanoyl-CoA + Acetyl-CoA. Acetyl-CoA + Butanoyl-CoA <=> CoA + 3-Oxohexanoyl-CoA (R01177, EC 2.3.1.9). Catalysed by acetyl-CoA C-acetyltransferase: K2L43_00165.
- (S)-3-Hydroxybutanoyl-CoA <=> Acetoacetyl-CoA. (S)-3-Hydroxybutanoyl-CoA + NAD+ <=> Acetoacetyl-CoA + NADH + H+ (R01975, EC 1.1.1.35). Catalysed by 3-hydroxyacyl-CoA dehydrogenase: K2L43_03190, K2L43_16365.
- Acetoacetyl-CoA <=> Acetyl-CoA. 2 Acetyl-CoA <=> CoA + Acetoacetyl-CoA (R00238, EC 2.3.1.9). Catalysed by acetyl-CoA C-acetyltransferase: K2L43_00165.
- Acetyl-CoA => Malonyl-CoA. ATP + Acetyl-CoA + HCO3- <=> ADP + Orthophosphate + Malonyl-CoA (R00742, EC 6.4.1.2). Catalysed by acetyl-CoA carboxylase, biotin carboxylase subunit: accC (K2L43_15870); acetyl-CoA carboxylase carboxyl transferase subunit beta: accD (K2L43_13870); acetyl-CoA carboxylase biotin carboxyl carrier protein: accB (K2L43_15875).
- Malonyl-CoA => Malonyl-[acyl-carrier protein]. Malonyl-CoA + Acyl-carrier protein <=> CoA + Malonyl-[acyl-carrier protein] (R01626, EC 2.3.1.39). Catalysed by [acyl-carrier-protein] S-malonyltransferase: fabD (K2L43_14115).
- Hexadecanoyl-[acp] => 3-Oxostearoyl-[acp]. Hexadecanoyl-[acp] + Malonyl-[acyl-carrier protein] <=> 3-Oxostearoyl-[acp] + Acyl-carrier protein + CO2 (R07762, EC 2.3.1.179, 2.3.1.41). Catalysed by 3-oxoacyl-[acyl-carrier-protein] synthase I: fabB; 3-oxoacyl-[acyl-carrier-protein] synthase II: fabF.
- 3-Oxostearoyl-[acp] => (3R)-3-Hydroxyoctadecanoyl-[acyl-carrier protein]. 3-Oxostearoyl-[acp] + NADPH + H+ <=> (3R)-3-Hydroxyoctadecanoyl-[acyl-carrier protein] + NADP+ (R07763, EC 1.1.1.100). Catalysed by 3-oxoacyl-[acyl-carrier protein] reductase: K2L43_17670.
- (3R)-3-Hydroxyoctadecanoyl-[acyl-carrier protein] => (2E)-Octadecenoyl-[acp]. (3R)-3-Hydroxyoctadecanoyl-[acyl-carrier protein] <=> (2E)-Octadecenoyl-[acp] + H2O (R07764, EC 2.3.1.-, 4.2.1.-). Catalysed by 3-hydroxyacyl-[acyl-carrier-protein] dehydratase: fabZ.
- (2E)-Octadecenoyl-[acp] => Octadecanoyl-[acyl-carrier protein]. (2E)-Octadecenoyl-[acp] + NADH + H+ <=> Octadecanoyl-[acyl-carrier protein] + NAD+ (R07765, EC 1.3.1.9). Catalysed by enoyl-[acyl-carrier protein] reductase I: fabI.

[Modules complete in this genome]
- Fatty acid biosynthesis, elongation (M00083)
- beta-Oxidation (M00087)
